One subsystem of fwgem Ectocarpus sp6 SP, a genome-scale metabolic model of Ectocarpus: 5 reactions and 26 genes.

reaction | equation | compartment | EC | gene rule | PMID
nucleoside diphosphate kinase | ATP + GDP → ADP + GTP | cytosol | - | (Ecto_sp6_S_contig28_8349_1) or (Ecto_sp6_S_contig7_15932_1) or (Ecto_sp6_S_contig16_4586_1) or (Ecto_sp6_S_contig1_346_1) or (Ecto_sp6_S_contig40_11766_1) or (Ecto_sp6_S_contig1_345_1) or (Ecto_sp6_S_contig129_2594_1) or (Ecto_sp6_S_contig38_10980_1) or (Ecto_sp6_S_contig28_8435_1) or (Ecto_sp6_S_contig129_2593_1) or (Ecto_sp6_S_contig7_16010_1) or (Ecto_sp6_S_contig13_2728_1) or (Ecto_sp6_S_contig18_5243_1) or (Ecto_sp6_S_contig21_6665_1) or (Ecto_sp6_S_contig41_11929_1) or (Ecto_sp6_S_contig13_2698_1) or (Ecto_sp6_S_contig110_1490_1) or (Ecto_sp6_S_contig399_11213_1) or (Ecto_sp6_S_contig133_3026_1) or (Ecto_sp6_S_contig399_11213_1 and Ecto_sp6_S_contig40_11766_1 and Ecto_sp6_S_contig1_346_1 and Ecto_sp6_S_contig129_2593_1 and Ecto_sp6_S_contig133_3026_1) or (Ecto_sp6_S_contig399_11213_1 and Ecto_sp6_S_contig133_3026_1 and Ecto_sp6_S_contig40_11766_1 and Ecto_sp6_S_contig129_2593_1) | -
GDP diphosphokinase | ATP + GDP → AMP + ppGpp + H+ | cytosol | - | (Ecto_sp6_S_contig45_12480_1) or (Ecto_sp6_S_contig71_16299_1) or (Ecto_sp6_S_contig5_13215_1) or (Ecto_sp6_S_contig5_13214_1) or (Ecto_sp6_S_contig86_17724_1) or (Ecto_sp6_S_contig46_12693_1) or (Ecto_sp6_S_contig22_6778_1) | -
guanosine-3',5'-bis(diphosphate) 3'-diphosphatase | ppGpp + H2O → diphosphate + GDP | cytosol | - | Ecto_sp6_S_contig46_12693_1 | -
ATP:GTP 3'-pyrophosphotransferase | ATP + GTP → pppGpp + AMP + H+ | cytosol | - | (Ecto_sp6_S_contig22_6778_1) or (Ecto_sp6_S_contig71_16299_1) or (Ecto_sp6_S_contig45_12480_1) or (Ecto_sp6_S_contig46_12693_1) or (Ecto_sp6_S_contig86_17724_1) or (Ecto_sp6_S_contig5_13215_1) or (Ecto_sp6_S_contig5_13214_1) | -
guanosine-3',5'-bis(diphosphate) 3'-diphosphatase | pppGpp + H2O → GTP + diphosphate | cytosol | - | Ecto_sp6_S_contig46_12693_1 | -

Genes: Ecto_sp6_S_contig28_8349_1, Ecto_sp6_S_contig7_15932_1, Ecto_sp6_S_contig16_4586_1, Ecto_sp6_S_contig1_346_1, Ecto_sp6_S_contig40_11766_1, Ecto_sp6_S_contig1_345_1, Ecto_sp6_S_contig129_2594_1, Ecto_sp6_S_contig38_10980_1, Ecto_sp6_S_contig28_8435_1, Ecto_sp6_S_contig129_2593_1, Ecto_sp6_S_contig7_16010_1, Ecto_sp6_S_contig13_2728_1, Ecto_sp6_S_contig18_5243_1, Ecto_sp6_S_contig21_6665_1, Ecto_sp6_S_contig41_11929_1, Ecto_sp6_S_contig13_2698_1, Ecto_sp6_S_contig110_1490_1, Ecto_sp6_S_contig399_11213_1, Ecto_sp6_S_contig133_3026_1, Ecto_sp6_S_contig45_12480_1, Ecto_sp6_S_contig71_16299_1, Ecto_sp6_S_contig5_13215_1, Ecto_sp6_S_contig5_13214_1, Ecto_sp6_S_contig86_17724_1, Ecto_sp6_S_contig46_12693_1, Ecto_sp6_S_contig22_6778_1

Subsystem: ppGpp biosynthesis